tyrosinebiosynthesisI in an organism or community that the file does not name
Subsystem of PlantCoreMetabolism v2.0.0 (sshameer/DielLeafModeling), a genome-scale metabolic model of an organism or community that the file does not name. It holds 3 reactions.

1. CHORISMATEMUT-RXN:Chorismate mutase (CHORISMATEMUT_RXN_p), EC 5.4.99.5
   Chorismate → Prephenate  (plastid)

2. PREPHENATEDEHYDROG-RXN:Prephenate dehydrogenase (PREPHENATEDEHYDROG_RXN_p), EC 1.3.1.12
   Prephenate + NAD → NADH + CARBON-DIOXIDE + 0.82 P-HYDROXY-PHENYLPYRUVATE + 0.18 P-HYDROXY-PHENYLPYRUVATE  (plastid)

3. TYROSINE-AMINOTRANSFERASE-RXN:Aromatic amino acid transferase (TYROSINE_AMINOTRANSFERASE_RXN_p), EC 2.6.1.57
   L-Glutamate + 0.18 P-HYDROXY-PHENYLPYRUVATE + 0.82 P-HYDROXY-PHENYLPYRUVATE ⇌ 2-KETOGLUTARATE + L-Tyrosine  (plastid)